Pathway: Arginine and proline metabolism - Staphylococcus aureus subsp. aureus MSSA476 (MSSA)
KEGG pathway sas00330
Organism: Staphylococcus aureus subsp. aureus MSSA476 (MSSA) (Prokaryotes > Bacteria > Bacilli > Staphylococcus)
Genes are placed on KEGG's reference pathway by orthology. The organism may not use every step.
Class: Metabolism > Amino acid metabolism

Proline metabolism (module M00972, complete in this genome)
Step 1: L-Ornithine <=> L-Glutamate 5-semialdehyde. L-Ornithine + 2-Oxoglutarate <=> L-Glutamate 5-semialdehyde + L-Glutamate (R00667, EC 2.6.1.13). Catalysed by ornithine--oxo-acid transaminase: SAS0160, SAS0827.
Step 2: L-Glutamate 5-semialdehyde <=> (S)-1-Pyrroline-5-carboxylate. L-Glutamate 5-semialdehyde <=> (S)-1-Pyrroline-5-carboxylate + H2O (R03314). Non-enzymatic.
Step 3: (S)-1-Pyrroline-5-carboxylate <=> L-Proline. L-Proline + NAD+ <=> (S)-1-Pyrroline-5-carboxylate + NADH + H+ (R01248, EC 1.5.1.2). Catalysed by pyrroline-5-carboxylate reductase: SAS1443. Alternatively: L-Proline + NADP+ <=> (S)-1-Pyrroline-5-carboxylate + NADPH + H+ (R01251, EC 1.5.1.2). Catalysed by pyrroline-5-carboxylate reductase: SAS1443.
Step 4: L-Proline => (S)-1-Pyrroline-5-carboxylate. L-Proline + Quinone <=> (S)-1-Pyrroline-5-carboxylate + Hydroquinone (R01253, EC 1.5.5.2). Catalysed by proline dehydrogenase: SAS1690.

Further reactions
N4-Acetylaminobutanal => 4-Acetamidobutanoate. N4-Acetylaminobutanal + NAD+ + H2O <=> 4-Acetamidobutanoate + NADH + H+ (R05050, EC 1.2.1.3). Catalysed by aldehyde dehydrogenase (NAD+): SAS0142, SAS2025.
L-Glutamate 5-semialdehyde => L-Glutamate. L-Glutamate 5-semialdehyde + NADP+ + H2O <=> L-Glutamate + NADPH + H+ (R13148, EC 1.2.1.88). Catalysed by 1-pyrroline-5-carboxylate dehydrogenase: SAS2440.
L-Arginine => L-Ornithine. L-Arginine + H2O <=> L-Ornithine + Urea (R00551, EC 3.5.3.1). Catalysed by arginase: SAS2066.
N(omega)-Hydroxyarginine => Nitric oxide. 2 N(omega)-Hydroxyarginine + Reduced flavodoxin + 2 Oxygen <=> 2 L-Citrulline + 2 Nitric oxide + Oxidized flavodoxin + 2 H2O (R11713, EC 1.14.14.47). Catalysed by nitric-oxide synthase, bacterial: SAS1838.
L-Arginine => N(omega)-Hydroxyarginine. 2 L-Arginine + 2 Reduced flavodoxin + 2 Oxygen <=> 2 N(omega)-Hydroxyarginine + 2 Oxidized flavodoxin + 2 H2O (R11712, EC 1.14.14.47). Catalysed by nitric-oxide synthase, bacterial: SAS1838.
4-Aminobutyraldehyde => 4-Aminobutanoate. 4-Aminobutyraldehyde + NADP+ + H2O <=> 4-Aminobutanoate + NADPH + H+ (R01986, EC 1.2.1.3). Catalysed by aldehyde dehydrogenase (NAD+): SAS0142, SAS2025.
4-Aminobutyraldehyde => 4-Aminobutanoate. 4-Aminobutyraldehyde + NAD+ + H2O <=> 4-Aminobutanoate + NADH + H+ (R02549, EC 1.2.1.3). Catalysed by aldehyde dehydrogenase (NAD+): SAS0142, SAS2025.
L-Glutamate 5-semialdehyde => L-Glutamate. L-Glutamate 5-semialdehyde + NAD+ + H2O <=> L-Glutamate + NADH + H+ (R00245, EC 1.2.1.88). Catalysed by 1-pyrroline-5-carboxylate dehydrogenase: SAS2440.
(S)-1-Pyrroline-5-carboxylate => L-Glutamate. (S)-1-Pyrroline-5-carboxylate + NAD+ + 2 H2O <=> L-Glutamate + NADH + H+ (R00707, EC 1.2.1.88). Catalysed by 1-pyrroline-5-carboxylate dehydrogenase: SAS2440.
L-1-Pyrroline-3-hydroxy-5-carboxylate => Hydroxyproline. Hydroxyproline + NAD+ <=> L-1-Pyrroline-3-hydroxy-5-carboxylate + NADH + H+ (R03291, EC 1.5.1.2). Catalysed by pyrroline-5-carboxylate reductase: SAS1443.
L-1-Pyrroline-3-hydroxy-5-carboxylate => Hydroxyproline. Hydroxyproline + NADP+ <=> L-1-Pyrroline-3-hydroxy-5-carboxylate + NADPH + H+ (R03293, EC 1.5.1.2). Catalysed by pyrroline-5-carboxylate reductase: SAS1443.
L-4-Hydroxyglutamate semialdehyde => L-erythro-4-Hydroxyglutamate. L-erythro-4-Hydroxyglutamate + NADH + H+ <=> L-4-Hydroxyglutamate semialdehyde + NAD+ + H2O (R05051, EC 1.2.1.88). Catalysed by 1-pyrroline-5-carboxylate dehydrogenase: SAS2440.
L-erythro-4-Hydroxyglutamate => (4R)-4-Hydroxy-2-oxoglutarate. D-Aspartate + (4R)-4-Hydroxy-2-oxoglutarate <=> Oxaloacetate + L-erythro-4-Hydroxyglutamate (R05053, EC 2.6.1.21). Catalysed by D-alanine transaminase: SAS1676.
L-1-Pyrroline-3-hydroxy-5-carboxylate => L-erythro-4-Hydroxyglutamate. L-1-Pyrroline-3-hydroxy-5-carboxylate + NAD+ + 2 H2O <=> L-erythro-4-Hydroxyglutamate + NADH + H+ (R04444, EC 1.2.1.88). Catalysed by 1-pyrroline-5-carboxylate dehydrogenase: SAS2440.
L-1-Pyrroline-3-hydroxy-5-carboxylate => L-erythro-4-Hydroxyglutamate. L-1-Pyrroline-3-hydroxy-5-carboxylate + NADP+ + 2 H2O <=> L-erythro-4-Hydroxyglutamate + NADPH + H+ (R04445, EC 1.2.1.88). Catalysed by 1-pyrroline-5-carboxylate dehydrogenase: SAS2440.

Modules complete in this genome
Proline degradation, proline => glutamate (M00970)
Proline metabolism (M00972)
